# De Novo Triacylglycerol Biosynthesis TG(22:4(7Z,10Z,13Z,16Z)/20:4(8Z,11Z,14Z,17Z)/20:4(8Z,11Z,14Z,17Z)) (SMP0025408, PW026283)

Organism: Homo sapiens
Category: Metabolic

## Summary
A triglyceride (TG, triacylglycerol, TAG, or triacylglyceride) is an ester derived from glycerol and three fatty acids. Triglycerides are the main constituents of body fat in humans and other animals, as well as vegetable fat. They are also present in the blood to enable the bidirectional transference of adipose fat and blood glucose from the liver, and are a major component of human skin oils. (Wikipedia) De novo biosynthesis of triglycerides is also known as the phosphatidic acid pathway, and it is mainly associated with the liver and adipose tissue. All membrane-localized enzymes are coloured dark green in the image. First, dihydroxyacetone phosphate (or glycerone phosphate) from glycolysis is used by the cytosolic enzyme glycerol-3-phosphate dehydrogenase [NAD(+)] to synthesize sn-glycerol 3-phosphate. Second, the mitochondrial outer membrane enzyme glycerol-3-phosphate acyltransferase esterifies an acyl-group to the sn-1 position of sn-glycerol 3-phosphate to form 1-acyl-sn-glycerol 3-phosphate (lysophosphatidic acid or LPA). The next three steps are localized to the endoplasmic reticulum membrane. The enzyme 1-acyl-sn-glycerol-3-phosphate acyltransferase converts LPA into phosphatidic acid (1,2-diacyl-sn-glycerol 3-phosphate) by esterifying an acyl-group to the sn-2 position of the glycerol backbone. Next, magnesium-dependent phosphatidate phosphatase catalyzes the conversion of phosphatidic acid into diacylglycerol. Last, the enzyme diacylglycerol O-acyltransferase synthesizes triacylglycerol from diacylglycerol and a fatty acyl-CoA.

## Proteins
Glycerol-3-phosphate acyltransferase 1, mitochondrial (GPAM, Q9HCL2); Glycerol-3-phosphate dehydrogenase [NAD(+)], cytoplasmic (GPD1, P21695); 1-acyl-sn-glycerol-3-phosphate acyltransferase alpha (AGPAT1, Q99943); Diacylglycerol O-acyltransferase 1 (DGAT1, O75907); Phosphatidate phosphatase LPIN1 (LPIN1, Q14693)

## Metabolites
Adrenoyl-CoA; Coenzyme A; DG(22:4(7Z,10Z,13Z,16Z)/20:4(8Z,11Z,14Z,17Z)/0:0); Dihydroxyacetone phosphate; Eicosatetraenoyl-CoA; Glycerol 3-phosphate; Hydrogen Ion; LPA(22:4(7Z,10Z,13Z,16Z)/0:0); NAD; NADH; PA(22:4(7Z,10Z,13Z,16Z)/20:4(8Z,11Z,14Z,17Z)); Phosphate; TG(22:4(7Z,10Z,13Z,16Z)/20:4(8Z,11Z,14Z,17Z)/20:4(8Z,11Z,14Z,17Z)); Water

## Steps
1. NADH + Dihydroxyacetone phosphate + Hydrogen Ion => NAD + Glycerol 3-phosphate; enzyme: Glycerol-3-phosphate dehydrogenase [NAD(+)], cytoplasmic (GPD1)
2. Glycerol 3-phosphate + Adrenoyl-CoA => Coenzyme A + LPA(22:4(7Z,10Z,13Z,16Z)/0:0); enzyme: Glycerol-3-phosphate acyltransferase 1, mitochondrial (GPAM)
3. LPA(22:4(7Z,10Z,13Z,16Z)/0:0) + Eicosatetraenoyl-CoA => Coenzyme A + PA(22:4(7Z,10Z,13Z,16Z)/20:4(8Z,11Z,14Z,17Z)); enzyme: 1-acyl-sn-glycerol-3-phosphate acyltransferase alpha (AGPAT1)
4. Water + PA(22:4(7Z,10Z,13Z,16Z)/20:4(8Z,11Z,14Z,17Z)) => DG(22:4(7Z,10Z,13Z,16Z)/20:4(8Z,11Z,14Z,17Z)/0:0) + Phosphate; enzyme: Phosphatidate phosphatase LPIN1 (LPIN1)
5. DG(22:4(7Z,10Z,13Z,16Z)/20:4(8Z,11Z,14Z,17Z)/0:0) + Eicosatetraenoyl-CoA => Coenzyme A + TG(22:4(7Z,10Z,13Z,16Z)/20:4(8Z,11Z,14Z,17Z)/20:4(8Z,11Z,14Z,17Z)); enzyme: Diacylglycerol O-acyltransferase 1 (DGAT1)

## Linked pathways
Glycolysis via Dihydroxyacetone phosphate

## References
PMID 18238778, PMID 21873652, PMID 16214399, PMID 8944226, PMID 24549054, PMID 7772607, PMID 14702039, PMID 17974005